N-glycan degradation in Escherichia coli KTE136
Subsystem of AGORA2 Escherichia coli KTE136, a genome-scale metabolic model of Escherichia coli KTE136, version 2.01. It holds 7 reactions and 7 genes.

1. CMP-N-acetylneuraminate:alpha-N-acetylneuraminyl-2,3-beta-D-galactoside alpha-2,8-N-acetylneuraminyltransferase (ANANBGANANT)
   CMP-N-acetyl-beta-neuraminate(2-) + alpha-N-acetylneuraminosyl-(2->3)-beta-D-galactosyl-(1->4)-beta-D-glucosylceramide(1-) ⇌ CMP + GD3 + H+  (cytosol)
   Genes: WP_000347235.1 or A1YO_RS17640

2. CMP-N-acetylneuraminate:alpha-N-acetylneuraminyl-2,3-beta-D-galactoside alpha-2,8-N-acetylneuraminyltransferase (ANANGAANT)
   alpha-N-Acetylneuraminyl-2,3-beta-D-galactosyl-R + CMP-N-acetyl-beta-neuraminate(2-) ⇌ alpha-N-Acetylneuraminyl-2,8-alpha-N-acetylneuraminyl-2,3-beta-D- galactosyl-R + CMP + H+  (cytosol)
   Genes: A1YO_RS17640 or WP_000347235.1

3. Acylneuraminyl hydrolase (ANH)
   N-acetylneuraminate + GT1b ⇌ GQ1 + H2O  (cytosol)
   Genes: WP_000871512.1

4. Acylneuraminyl hydrolase (ANMNLH)
   N-acetylneuraminate + D-galactosyl-N-acylsphingosine + H+ ⇌ N-Acetylneuraminyl-Galactosylceramide + H2O  (cytosol)
   Genes: WP_000871512.1

5. beta-L-galactose-1-phosphate phosphohydrolase (BGALPPH)
   D-galactopyranose 1-phosphate + H2O ⇌ L-Galactose + phosphate  (cytosol)
   Genes: WP_001299673.1

6. D-Galactosyl-N-acetyl-D-galactosaminyl-(N-acetylneuraminyl)-D- galactosyl-D-glucosylceramide galactohydrolase (GAGDGGCGH)
   ganglioside GM1 + H2O ⇌ N-Acetyl-D-galactosaminyl-1,4-beta-N-acetylneuraminyl-2,3-alpha-D- galactosyl-1,4-beta-D-glucosylceramide + D-Galactose  (cytosol)
   Genes: A1YO_RS17980

7. UDP-alpha-D-galactose:D-galactosyl-(1->4)-beta-D-glucosyl-R 3-beta-galactosyltransferase (GALGGT)
   D-Galactosyl-1,4-beta-D-glucosyl-R + UDP-D-galactose(2-) ⇌ D-Galactosyl-1,3-beta-D-galactosyl-1,4-beta-D-glucosyl-R + H+ + UDP  (cytosol)
   Genes: WP_000139667.1 or A1YO_RS18605

Genes: WP_000347235.1, A1YO_RS17640, WP_000871512.1, WP_001299673.1, A1YO_RS17980, WP_000139667.1, A1YO_RS18605